Lysine degradation in Chlamydia trachomatis L2b/Ams2
Subsystem of Path2Models BMID000000142821, a genome-scale metabolic model of Chlamydia trachomatis L2b/Ams2. It holds 2 reactions and 3 genes.
The model assigns no subsystems; reactions are grouped by the KEGG pathway of their KEGG reaction, so a group may be only a fragment of its pathway. Arrows are two-way because the pipeline did not curate directions.

reaction | equation | compartment | EC | gene rule | PMID
2-Oxoadipate:lipoamde 2-oxidoreductase(decarboxylating and acceptor-succinylating) | 2 H(+) + 2-oxoadipate(2-) + Enzyme N6-(lipoyl)lysine ⇌ CO(2) + [Dihydrolipoyllysine-residue succinyltransferase] S-glutaryldihydrolipoyllysine | intracellular | 1.2.4.2 | L2BAMS2_00056 | -
Glutaryl-CoA:dihydrolipoamide S-succinyltransferase | dihydrolipoylprotein + glutaryl-CoA(5-) ⇌ CoA + [Dihydrolipoyllysine-residue succinyltransferase] S-glutaryldihydrolipoyllysine | intracellular | 2.3.1.61 | L2BAMS2_00057 or L2BAMS2_00414 | -

Genes: L2BAMS2_00056, L2BAMS2_00057, L2BAMS2_00414